# Cardiolipin Biosynthesis CL(i-12:0/18:0/18:0/i-24:0) (SMP0320249)

Organism: Mus musculus
Category: Metabolite Pathway / Metabolic

## Reactions among these elements
1. Dihydroxyacetone phosphate + NADH => Glycerol 3-phosphate + NAD; enzyme: Glycerol-3-phosphate dehydrogenase [NAD(+)], cytoplasmic (Gpd1)
2. Isododecanoyl-CoA + Glycerol 3-phosphate => Coenzyme A + LysoPA(i-12:0/0:0); enzyme: Glycerol-3-phosphate acyltransferase

## Proteins
Glycerol-3-phosphate dehydrogenase [NAD(+)], cytoplasmic (Gpd1, P13707); Glycerol-3-phosphate dehydrogenase [NAD(+)], cytoplasmic (Gpd1, Q5DTS5); 1-Acyl-sn-glycerol-3-phosphate acyltransferase epsilon (Agpat5, Q9D1E8); 1-acyl-sn-glycerol-3-phosphate acyltransferase epsilon (Agpat5, Q8CGN6); Phosphatidate cytidylyltransferase 2 (Cds2, Q99L43); Phosphatidate cytidylyltransferase 2 (Cds2, Q6NSU1); CDP-diacylglycerol--glycerol-3-phosphate 3-phosphatidyltransferase, mitochondrial (Pgs1, Q8BHF7); CDP-diacylglycerol--glycerol-3-phosphate 3-phosphatidyltransferase, mitochondrial (Pgs1, Q8R4R7); Phosphatidylglycerophosphatase and protein-tyrosine phosphatase 1 (Ptpmt1, Q66GT5); Phosphatidylglycerophosphatase and protein-tyrosine phosphatase 1 (Ptpmt1, Q9D622); Glycerol-3-phosphate acyltransferase; Cardiolipin synthase

## Genes in the diagram
Gpam, Crls1

## Metabolites
Coenzyme A; Cytidine monophosphate; Cytidine triphosphate; Dihydroxyacetone phosphate; Glycerol 3-phosphate; Hydrogen Ion; Isododecanoyl-CoA; LysoPA(i-12:0/0:0); NAD; NADH; PG(16:0/16:0); Phosphate; Pyrophosphate; Stearoyl-CoA; Water

## Description
Cardiolipin (CL) is an important component of the inner mitochondrial membrane where it constitutes about 20% of the total lipid composition. It is essential for the optimal function of numerous enzymes that are involved in mitochondrial energy metabolism (Wikipedia). Cardiolipin biosynthesis occurs mainly in the mitochondria, but there also exists an alternative synthesis route for CDP-diacylglycerol that takes place in the endoplasmic reticulum. This second route may supplement this pathway. All membrane-localized enzymes are coloured dark green in the image. First, dihydroxyacetone phosphate (or glycerone phosphate) from glycolysis is used by the cytosolic enzyme glycerol-3-phosphate dehydrogenase [NAD(+)] to synthesize sn-glycerol 3-phosphate. Second, the mitochondrial outer membrane enzyme glycerol-3-phosphate acyltransferase esterifies an acyl-group to the sn-1 position of sn-glycerol 3-phosphate to form 1-acyl-sn-glycerol 3-phosphate (lysophosphatidic acid or LPA). Third, the enzyme 1-acyl-sn-glycerol-3-phosphate acyltransferase converts LPA into phosphatidic acid (PA or 1,2-diacyl-sn-glycerol 3-phosphate) by esterifying an acyl-group to the sn-2 position of the glycerol backbone. PA is then transferred to the inner mitochondrial membrane to continue cardiolipin synthesis. Fourth, magnesium-dependent phosphatidate cytidylyltransferase catalyzes the conversion of PA into CDP-diacylglycerol. Fifth, CDP-diacylglycerol--glycerol-3-phosphate 3-phosphatidyltransferase synthesizes phosphatidylglycerophosphate (PGP). Sixth, phosphatidylglycerophosphatase and protein-tyrosine phosphatase dephosphorylates PGP to form phosphatidylglycerol (PG). Last, cardiolipin synthase catalyzes the synthesis of cardiolipin by transferring a phosphatidyl group from a second CDP-diacylglycerol to PG. It requires a divalent metal cation cofactor.

## References
PMID 3027100, PMID 3755721, PMID 3015943, PMID 1721057, PMID 16682971, PMID 16141072